Path2Models BMID000000142130: Amino sugar and nucleotide sugar metabolism
Organism: Chlamydia trachomatis Ia/SotonIa1
11 reactions and 16 genes.
The model assigns no subsystems; reactions are grouped by the KEGG pathway of their KEGG reaction, so a group may be only a fragment of its pathway. Arrows are two-way because the pipeline did not curate directions.

- UDP-N-acetyl-alpha-D-glucosamine(2-) + phosphoenolpyruvate <=> UDP-N-acetyl-3-O-(1-carboxylatovinyl)-alpha-D-glucosamine + phosphate in the intracellular. Phosphoenolpyruvate:UDP-N-acetyl-D-glucosamine 1-carboxyvinyl-transferase (EC 2.5.1.7), encoded by SOTONIA1_00482 or MetaCyc_GJU4_482_MONOMER.
- H(+) + NADH(2-) + UDP-N-acetyl-3-O-(1-carboxylatovinyl)-alpha-D-glucosamine <=> UDP-N-acetyl-alpha-D-muramate + NAD(+) in the intracellular. UDP-N-acetylmuramate:NADP+ oxidoreductase (EC 1.1.1.158), encoded by SOTONIA1_00890.
- H(+) + UDP-N-acetyl-3-O-(1-carboxylatovinyl)-alpha-D-glucosamine + NADPH <=> NADP(+) + UDP-N-acetyl-alpha-D-muramate in the intracellular. UDP-N-acetylmuramate:NADP+ oxidoreductase (EC 1.1.1.158), encoded by SOTONIA1_00890 or MetaCyc_GJU4_885_MONOMER.
- beta-D-fructofuranose 6-phosphate(2-) <=> alpha-D-glucose 6-phosphate(2-) in the intracellular. alpha-D-Glucose 6-phosphate ketol-isomerase (EC 5.3.1.9), encoded by SOTONIA1_00398 or MetaCyc_GJU4_399_MONOMER.
- alpha-D-glucose 6-phosphate(2-) <=> alpha-D-glucose 1-phosphate(2-) in the intracellular. alpha-D-Glucose 1-phosphate 1,6-phosphomutase (EC 5.4.2.10, 5.4.2.2, 5.4.2.5, 5.4.2.6, 5.4.2.8), encoded by MetaCyc_GJU4_309_MONOMER.
- H(+) + ATP + alpha-D-glucose 1-phosphate(2-) <=> diphosphate(3-) + ADP-D-glucose in the intracellular. ATP:alpha-D-glucose-1-phosphate adenylyltransferase (EC 2.7.7.27), encoded by SOTONIA1_00521 or MetaCyc_GJU4_519_MONOMER.
- H(+) + diphosphate(3-) + UDP-N-acetyl-alpha-D-glucosamine(2-) <=> H(+) + UTP (3-) + N-acetyl-alpha-D-glucosamine 1-phosphate(2-) in the intracellular. UTP:N-acetyl-alpha-D-glucosamine-1-phosphate uridylyltransferase (EC 2.7.7.23), encoded by SOTONIA1_00763 or MetaCyc_GJU4_756_MONOMER.
- H(+) + CoA + N-acetyl-alpha-D-glucosamine 1-phosphate(2-) <=> acetyl-CoA(4-) + alpha-D-glucosamine 1-phosphate(1-) in the intracellular. Acetyl-CoA:D-glucosamine-1-phosphate N-acetyltransferase (EC 2.3.1.157), encoded by MetaCyc_GJU4_662_MONOMER.
- alpha-D-glucosamine 1-phosphate(1-) <=> 2-ammonio-2-deoxy-D-glucopyranose 6-phosphate(1-) in the intracellular. D-Glucosamine 1-phosphate 1,6-phosphomutase (EC 5.4.2.10, 5.4.2.2), encoded by SOTONIA1_00873 or MetaCyc_GJU4_868_MONOMER.
- L-glutamine zwitterion + beta-D-fructofuranose 6-phosphate(2-) <=> 2-ammonio-2-deoxy-D-glucopyranose 6-phosphate(1-) + L-glutamate in the intracellular. L-glutamine:D-fructose-6-phosphate isomerase (deaminating) (EC 2.6.1.16), encoded by SOTONIA1_00874 or MetaCyc_GJU4_869_MONOMER.
- H2O + 2-ammonio-2-deoxy-D-glucopyranose 6-phosphate(1-) <=> NH4(+) + beta-D-fructofuranose 6-phosphate(2-) in the intracellular. D-glucosamine-6-phosphate aminohydrolase (ketol isomerizing) (EC 3.5.99.6), encoded by SOTONIA1_00874.

Genes: SOTONIA1_00398, MetaCyc_GJU4_399_MONOMER, SOTONIA1_00521, MetaCyc_GJU4_519_MONOMER, SOTONIA1_00763, MetaCyc_GJU4_756_MONOMER, SOTONIA1_00873, MetaCyc_GJU4_868_MONOMER, SOTONIA1_00874, MetaCyc_GJU4_869_MONOMER, SOTONIA1_00482, MetaCyc_GJU4_482_MONOMER, SOTONIA1_00890, MetaCyc_GJU4_885_MONOMER, MetaCyc_GJU4_309_MONOMER, MetaCyc_GJU4_662_MONOMER